Base excision repair - Picosynechococcus sp. PCC 11901
KEGG pathway pip03410
Organism: Picosynechococcus sp. PCC 11901 (Prokaryotes > Bacteria > Cyanobacteriota > Picosynechococcus)
Derived from the reference map by orthology, which does not show that the pathway is active here.
Only part of this genome's gene assignments is listed here.
Class: Genetic Information Processing > Replication and repair

Genes
- xth (FEK30_10655): exodeoxyribonuclease III [K01142; EC 3.1.11.2]
- ligA (FEK30_02910): DNA ligase (NAD+) [K01972; EC 6.5.1.2]
- polA (FEK30_10590): DNA polymerase I [K02335; EC 2.7.7.7]
- mutY (FEK30_03360): A/G-specific adenine glycosylase [K03575; EC 3.2.2.31]
- recJ (FEK30_09495): single-stranded-DNA-specific exonuclease [K07462; EC 3.1.-.-]
- recJ (FEK30_13030): single-stranded-DNA-specific exonuclease [K07462; EC 3.1.-.-]
- FEK30_13525: DNA-formamidopyrimidine glycosylase [K10563; EC 3.2.2.23, 4.2.99.18]
- nth (FEK30_01845): endonuclease III [K10773; EC 3.2.2.-, 4.2.99.18]
